Pathway: Microbial metabolism in diverse environments - Thalassospira sp. A40-3 (part 1 of 2)
KEGG pathway thai01120
Organism: Thalassospira sp. A40-3 (Prokaryotes > Bacteria > Alphaproteobacteria > Thalassospira)
Derived from the reference map by orthology, which does not show that the pathway is active here.
Only part of this genome's gene assignments is listed here.
Class: Pathway map

## Ectoine biosynthesis, aspartate => ectoine (module M00033, complete in this genome)
1) L-Aspartate <=> 4-Phospho-L-aspartate. ATP + L-Aspartate <=> ADP + 4-Phospho-L-aspartate (R00480, EC 2.7.2.4). Catalysed by aspartate kinase: IT893_08515, IT893_13750.
2) 4-Phospho-L-aspartate <=> L-Aspartate 4-semialdehyde. L-Aspartate 4-semialdehyde + Orthophosphate + NADP+ <=> 4-Phospho-L-aspartate + NADPH + H+ (R02291, EC 1.2.1.11). Catalysed by aspartate-semialdehyde dehydrogenase: IT893_00710, IT893_01515.
3) L-Aspartate 4-semialdehyde <=> L-2,4-Diaminobutanoate. L-Glutamate + L-Aspartate 4-semialdehyde <=> 2-Oxoglutarate + L-2,4-Diaminobutanoate (R06977, EC 2.6.1.76). Catalysed by diaminobutyrate-2-oxoglutarate transaminase: ectB (IT893_08525); L-2,4-diaminobutyrate transaminase: IT893_02735.
4) L-2,4-Diaminobutanoate <=> N(gamma)-Acetyldiaminobutyrate. L-2,4-Diaminobutanoate + Acetyl-CoA <=> N(gamma)-Acetyldiaminobutyrate + CoA (R06978, EC 2.3.1.178). Catalysed by L-2,4-diaminobutyric acid acetyltransferase: ectA (IT893_08530).
5) N(gamma)-Acetyldiaminobutyrate <=> Ectoine. N(gamma)-Acetyldiaminobutyrate <=> H2O + Ectoine (R06979, EC 4.2.1.108). Catalysed by L-ectoine synthase: IT893_08520.

## Pentose phosphate pathway, non-oxidative phase, fructose-6P => ribose-5P (module M00007, complete in this genome)
1) D-Fructose 6-phosphate + D-Glyceraldehyde 3-phosphate <=> D-Erythrose 4-phosphate + D-Xylulose 5-phosphate (R01067, EC 2.2.1.1). Catalysed by transketolase: tkt (IT893_11250).
2) D-Erythrose 4-phosphate + D-Fructose 6-phosphate <=> Sedoheptulose 7-phosphate + D-Glyceraldehyde 3-phosphate. Sedoheptulose 7-phosphate + D-Glyceraldehyde 3-phosphate <=> D-Erythrose 4-phosphate + D-Fructose 6-phosphate (R08575, EC 2.2.1.2). Catalysed by transaldolase: fsa (IT893_01285).
3) Sedoheptulose 7-phosphate + D-Glyceraldehyde 3-phosphate <=> D-Ribose 5-phosphate + D-Xylulose 5-phosphate (R01641, EC 2.2.1.1). Catalysed by transketolase: tkt.
4) D-Xylulose 5-phosphate <=> D-Ribulose 5-phosphate. D-Ribulose 5-phosphate <=> D-Xylulose 5-phosphate (R01529, EC 5.1.3.1). Catalysed by ribulose-phosphate 3-epimerase: IT893_18350.
5) D-Ribulose 5-phosphate <=> D-Ribose 5-phosphate. D-Ribose 5-phosphate <=> D-Ribulose 5-phosphate (R01056, EC 5.3.1.6). Catalysed by ribose 5-phosphate isomerase B: rpiB (IT893_08345).

## Entner-Doudoroff pathway, glucose-6P => glyceraldehyde-3P + pyruvate (module M00008, complete in this genome)
1) beta-D-Glucose 6-phosphate <=> D-Glucono-1,5-lactone 6-phosphate. beta-D-Glucose 6-phosphate + NADP+ <=> D-Glucono-1,5-lactone 6-phosphate + NADPH + H+ (R02736, EC 1.1.1.363, 1.1.1.49). Catalysed by glucose-6-phosphate 1-dehydrogenase: zwf (IT893_12565).
2) D-Glucono-1,5-lactone 6-phosphate <=> 6-Phospho-D-gluconate. D-Glucono-1,5-lactone 6-phosphate + H2O <=> 6-Phospho-D-gluconate (R02035, EC 3.1.1.31). Catalysed by 6-phosphogluconolactonase: pgl (IT893_12560).
3) 6-Phospho-D-gluconate <=> 2-Dehydro-3-deoxy-6-phospho-D-gluconate. 6-Phospho-D-gluconate <=> 2-Dehydro-3-deoxy-6-phospho-D-gluconate + H2O (R02036, EC 4.2.1.12). Catalysed by phosphogluconate dehydratase: IT893_12555.
4) 2-Dehydro-3-deoxy-6-phospho-D-gluconate <=> D-Glyceraldehyde 3-phosphate + Pyruvate (R05605, EC 4.1.2.14). Catalysed by 2-dehydro-3-deoxyphosphogluconate aldolase / (4S)-4-hydroxy-2-oxoglutarate aldolase: IT893_12545.

## Assimilatory nitrate reduction, nitrate => ammonia (module M00531, complete in this genome)
1) Nitrate <=> Nitrite. Nitrite + Acceptor + H2O <=> Nitrate + Reduced acceptor (R00798, EC 1.7.99.-). Catalysed by nitrate reductase / nitrite oxidoreductase, alpha subunit: IT893_15155; nitrate reductase / nitrite oxidoreductase, beta subunit: narH (IT893_15160); assimilatory nitrate reductase catalytic subunit: IT893_14845; nitrate reductase gamma subunit: narI (IT893_15170).
2) Nitrite <=> Ammonia. Ammonia + 3 NAD+ + 2 H2O <=> Nitrite + 3 NADH + 3 H+ (R00787, EC 1.7.1.4). Catalysed by nitrite reductase [NAD(P)H] small subunit: nirD (IT893_14840); nitrite reductase [NAD(P)H] large subunit: IT893_14835. Alternatively: Ammonia + 3 NADP+ + 2 H2O <=> Nitrite + 3 NADPH + 3 H+ (R00789, EC 1.7.1.4). Catalysed by nitrite reductase [NAD(P)H] small subunit: nirD; nitrite reductase [NAD(P)H] large subunit: IT893_14835.

## Ectoine degradation, ectoine => aspartate (module M00919, complete in this genome)
1) Ectoine <=> N(alpha)-Acetyl-L-2,4-diaminobutyrate. Ectoine + H2O <=> N(alpha)-Acetyl-L-2,4-diaminobutyrate (R09800, EC 3.5.4.44). Catalysed by ectoine hydrolase: doeA (IT893_02690).
2) N(alpha)-Acetyl-L-2,4-diaminobutyrate <=> L-2,4-Diaminobutanoate. N(alpha)-Acetyl-L-2,4-diaminobutyrate + H2O <=> L-2,4-Diaminobutanoate + Acetate (R09801, EC 3.5.1.125). Catalysed by N2-acetyl-L-2,4-diaminobutanoate deacetylase: doeB (IT893_02685).
3) L-2,4-Diaminobutanoate <=> L-Aspartate 4-semialdehyde. Reaction R06977 (ectB, IT893_02735), as in step 3 of module M00033.
4) L-Aspartate 4-semialdehyde <=> L-Aspartate. Reaction R09805.

## CAM (Crassulacean acid metabolism), light (module M00169, complete in this genome)
1) (S)-Malate <=> Pyruvate + CO2. (S)-Malate + NADP+ <=> Pyruvate + CO2 + NADPH + H+ (R00216, EC 1.1.1.40). Catalysed by malate dehydrogenase (oxaloacetate-decarboxylating)(NADP+): IT893_02855, IT893_19015.
2) Pyruvate <=> Phosphoenolpyruvate. ATP + Pyruvate + Orthophosphate <=> AMP + Phosphoenolpyruvate + Diphosphate (R00206, EC 2.7.9.1). Catalysed by pyruvate, orthophosphate dikinase: IT893_14190.

## Ethylmalonyl pathway (module M00373, partly present)
1) Acetyl-CoA <=> Acetoacetyl-CoA. 2 Acetyl-CoA <=> CoA + Acetoacetyl-CoA (R00238, EC 2.3.1.16, 2.3.1.9). Catalysed by acetyl-CoA C-acetyltransferase: IT893_02230, IT893_15655, IT893_17760; acetyl-CoA acyltransferase: IT893_18460.
2) Acetoacetyl-CoA <=> (R)-3-Hydroxybutanoyl-CoA. (R)-3-Hydroxybutanoyl-CoA + NADP+ <=> Acetoacetyl-CoA + NADPH + H+ (R01977, EC 1.1.1.36). Catalysed by acetoacetyl-CoA reductase: phbB (IT893_15650).
3) (R)-3-Hydroxybutanoyl-CoA <=> Crotonoyl-CoA. (R)-3-Hydroxybutanoyl-CoA <=> Crotonoyl-CoA + H2O (R03027, EC 4.2.1.55). Catalysed by 3-hydroxybutyryl-CoA dehydratase: IT893_16005.
4) Crotonoyl-CoA <=> (2S)-Ethylmalonyl-CoA. (2S)-Ethylmalonyl-CoA + NADP+ <=> Crotonoyl-CoA + CO2 + NADPH + H+ (R09291, EC 1.3.1.85). Catalysed by crotonyl-CoA carboxylase/reductase: ccrA (IT893_16600).
5) (2S)-Ethylmalonyl-CoA <=> (2R)-Ethylmalonyl-CoA (R09979, EC 5.1.99.1). Catalysed by methylmalonyl-CoA/ethylmalonyl-CoA epimerase: mce (IT893_07845).
6) (2R)-Ethylmalonyl-CoA <=> (2S)-Methylsuccinyl-CoA (R09292, EC 5.4.99.63). Catalysed by ethylmalonyl-CoA mutase: IT893_16595.
7) (2S)-Methylsuccinyl-CoA <=> 2-Methylfumaryl-CoA. (2S)-Methylsuccinyl-CoA + Electron-transferring flavoprotein <=> 2-Methylfumaryl-CoA + Reduced electron-transferring flavoprotein (R09293, EC 1.3.8.12). Catalysed by (2S)-methylsuccinyl-CoA dehydrogenase: IT893_16605.
8) 2-Methylfumaryl-CoA <=> L-erythro-3-Methylmalyl-CoA. L-erythro-3-Methylmalyl-CoA <=> 2-Methylfumaryl-CoA + H2O (R05076, EC 4.2.1.148). Catalysed by 2-methylfumaryl-CoA hydratase: IT893_17685.
9) L-erythro-3-Methylmalyl-CoA <=> Propanoyl-CoA + Glyoxylate. Propanoyl-CoA + Glyoxylate <=> L-erythro-3-Methylmalyl-CoA (R00934, EC 4.1.3.24). Catalysed by malyl-CoA/(S)-citramalyl-CoA lyase: IT893_02795.
10) Glyoxylate <=> L-Malyl-CoA. L-Malyl-CoA <=> Acetyl-CoA + Glyoxylate (R00473, EC 4.1.3.24). Catalysed by malyl-CoA/(S)-citramalyl-CoA lyase: IT893_02795.
11) L-Malyl-CoA <=> (S)-Malate. Reaction R10612.
12) From the product of step 9: Propanoyl-CoA <=> (S)-Methylmalonyl-CoA. ATP + Propanoyl-CoA + HCO3- <=> ADP + Orthophosphate + (S)-Methylmalonyl-CoA (R01859, EC 6.4.1.3). Catalysed by propionyl-CoA carboxylase alpha subunit: accC (IT893_12065); propionyl-CoA carboxylase beta subunit: IT893_12070.
13) (S)-Methylmalonyl-CoA <=> (R)-Methylmalonyl-CoA. (R)-Methylmalonyl-CoA <=> (S)-Methylmalonyl-CoA (R02765, EC 5.1.99.1). Catalysed by methylmalonyl-CoA/ethylmalonyl-CoA epimerase: mce.
14) (R)-Methylmalonyl-CoA <=> Succinyl-CoA (R00833, EC 5.4.99.2). Catalysed by methylmalonyl-CoA mutase: IT893_17125, scpA (IT893_17130).

## Reductive pentose phosphate cycle (Calvin cycle) (module M00165, partly present)
1) CO2 + D-Ribulose 1,5-bisphosphate <=> 3-Phospho-D-glycerate. Reaction R00024.
2) 3-Phospho-D-glycerate <=> 3-Phospho-D-glyceroyl phosphate. ATP + 3-Phospho-D-glycerate <=> ADP + 3-Phospho-D-glyceroyl phosphate (R01512, EC 2.7.2.3). Catalysed by phosphoglycerate kinase: IT893_01650.
3) 3-Phospho-D-glyceroyl phosphate <=> D-Glyceraldehyde 3-phosphate. D-Glyceraldehyde 3-phosphate + Orthophosphate + NAD+ <=> 3-Phospho-D-glyceroyl phosphate + NADH + H+ (R01061, EC 1.2.1.12). Catalysed by glyceraldehyde 3-phosphate dehydrogenase (phosphorylating): gap (IT893_11255).
4) D-Glyceraldehyde 3-phosphate <=> Glycerone phosphate (R01015, EC 5.3.1.1). Catalysed by triosephosphate isomerase (TIM): IT893_08015.
5) D-Glyceraldehyde 3-phosphate + Glycerone phosphate <=> D-Fructose 1,6-bisphosphate. D-Fructose 1,6-bisphosphate <=> Glycerone phosphate + D-Glyceraldehyde 3-phosphate (R01068, EC 4.1.2.13). Catalysed by fructose-bisphosphate aldolase, class II: fbaA (IT893_08990).
6) D-Fructose 1,6-bisphosphate <=> D-Fructose 6-phosphate. D-Fructose 1,6-bisphosphate + H2O <=> D-Fructose 6-phosphate + Orthophosphate (R00762, EC 3.1.3.11). Catalysed by fructose-1,6-bisphosphatase II / sedoheptulose-1,7-bisphosphatase: glpX (IT893_10360).
7) D-Fructose 6-phosphate + D-Glyceraldehyde 3-phosphate <=> D-Erythrose 4-phosphate + D-Xylulose 5-phosphate. Reaction R01067 (tkt), as in step 1 of module M00007.
8) D-Erythrose 4-phosphate + Glycerone phosphate <=> Sedoheptulose 1,7-bisphosphate. Sedoheptulose 1,7-bisphosphate <=> Glycerone phosphate + D-Erythrose 4-phosphate (R01829, EC 4.1.2.13). Catalysed by fructose-bisphosphate aldolase, class II: fbaA.
9) From the product of step 7: D-Erythrose 4-phosphate + D-Fructose 6-phosphate <=> Sedoheptulose 7-phosphate + D-Glyceraldehyde 3-phosphate. Reaction R08575 (fsa), as in step 2 of module M00007.
10) From the product of step 8: Sedoheptulose 1,7-bisphosphate <=> Sedoheptulose 7-phosphate. Sedoheptulose 1,7-bisphosphate + H2O <=> Sedoheptulose 7-phosphate + Orthophosphate (R01845, EC 3.1.3.11, 3.1.3.37). Catalysed by fructose-1,6-bisphosphatase II / sedoheptulose-1,7-bisphosphatase: glpX.
11) Sedoheptulose 7-phosphate + D-Glyceraldehyde 3-phosphate <=> D-Ribose 5-phosphate + D-Xylulose 5-phosphate. Reaction R01641 (tkt), as in step 3 of module M00007.
12) D-Ribose 5-phosphate <=> D-Ribulose 5-phosphate. Reaction R01056 (rpiB), as in step 5 of module M00007.
13) From the product of step 11: D-Xylulose 5-phosphate <=> D-Ribulose 5-phosphate. Reaction R01529 (IT893_18350), as in step 4 of module M00007.
14) D-Ribulose 5-phosphate <=> D-Ribulose 1,5-bisphosphate. Reaction R01523.

## 3-Hydroxypropionate bi-cycle (module M00376, partly present)
1) Acetyl-CoA <=> Malonyl-CoA. ATP + Acetyl-CoA + HCO3- <=> ADP + Orthophosphate + Malonyl-CoA (R00742, EC 6.4.1.2). Catalysed by acetyl-CoA carboxylase, biotin carboxylase subunit: accC (IT893_06360); acetyl-CoA carboxylase carboxyl transferase subunit alpha: IT893_02765; acetyl-CoA carboxylase carboxyl transferase subunit beta: IT893_18710; acetyl-CoA carboxylase biotin carboxyl carrier protein: IT893_06365.
2) Malonyl-CoA <=> 3-Oxopropanoate. Reaction R00740.
3) 3-Oxopropanoate <=> 3-Hydroxypropanoate. Reaction R09289.
4) 3-Hydroxypropanoate <=> 3-Hydroxypropionyl-CoA. Reaction R09286.
5) 3-Hydroxypropionyl-CoA <=> Propenoyl-CoA. 3-Hydroxypropionyl-CoA <=> Propenoyl-CoA + H2O (R03045, EC 4.2.1.17). Catalysed by enoyl-CoA hydratase: IT893_20095.
6) Propenoyl-CoA <=> Propanoyl-CoA. Reaction R00919.
7) Propanoyl-CoA <=> (S)-Methylmalonyl-CoA. Reaction R01859 (accC, IT893_12070), as in step 12 of module M00373.
8) (S)-Methylmalonyl-CoA <=> (R)-Methylmalonyl-CoA. Reaction R02765 (mce), as in step 13 of module M00373.
9) (R)-Methylmalonyl-CoA <=> Succinyl-CoA. Reaction R00833 (IT893_17125, scpA), as in step 14 of module M00373.
10) Succinyl-CoA <=> Succinate. Reaction R00406.
11) Succinate <=> Fumarate. Quinone + Succinate <=> Hydroquinone + Fumarate (R02164, EC 1.3.5.1). Catalysed by succinate dehydrogenase flavoprotein subunit: IT893_17670; succinate dehydrogenase iron-sulfur subunit: IT893_17665; succinate dehydrogenase cytochrome b subunit: sdhC (IT893_17680); succinate dehydrogenase membrane anchor subunit: sdhD (IT893_17675).
12) Fumarate <=> (S)-Malate. (S)-Malate <=> Fumarate + H2O (R01082, EC 4.2.1.2). Catalysed by fumarate hydratase, class I: IT893_12930; fumarate hydratase, class II: fumC (IT893_03310).
13) (S)-Malate <=> L-Malyl-CoA. Reaction R00406.
14) L-Malyl-CoA <=> Acetyl-CoA + Glyoxylate. Reaction R00473 (IT893_02795), as in step 10 of module M00373.
15) From the product of step 6: Propanoyl-CoA <=> L-erythro-3-Methylmalyl-CoA. Reaction R00934 (IT893_02795), as in step 9 of module M00373.
16) L-erythro-3-Methylmalyl-CoA <=> 2-Methylfumaryl-CoA. Reaction R05076 (IT893_17685), as in step 8 of module M00373.
17) 2-Methylfumaryl-CoA <=> 3-Methylfumaryl-CoA. Reaction R09283.
18) 3-Methylfumaryl-CoA <=> (3S)-Citramalyl-CoA. Reaction R09282.
19) (3S)-Citramalyl-CoA <=> Acetyl-CoA + Pyruvate (R00237, EC 4.1.3.25). Catalysed by malyl-CoA/(S)-citramalyl-CoA lyase: IT893_02795.

## Pentose phosphate pathway (Pentose phosphate cycle) (module M00004, partly present)
1) beta-D-Glucose 6-phosphate <=> D-Glucono-1,5-lactone 6-phosphate. Reaction R02736 (zwf), as in step 1 of module M00008. Alternatively: beta-D-Glucose 6-phosphate + NAD+ <=> D-Glucono-1,5-lactone 6-phosphate + NADH + H+ (R10907, EC 1.1.1.363). Catalysed by glucose-6-phosphate 1-dehydrogenase: zwf.
2) D-Glucono-1,5-lactone 6-phosphate <=> 6-Phospho-D-gluconate. Reaction R02035 (pgl), as in step 2 of module M00008.
3) 6-Phospho-D-gluconate <=> D-Ribulose 5-phosphate. Reaction R01528 or R10221.
4) D-Ribulose 5-phosphate <=> D-Xylulose 5-phosphate. Reaction R01529 (IT893_18350), as in step 4 of module M00007.
5) From the product of step 3: D-Ribulose 5-phosphate <=> D-Ribose 5-phosphate. Reaction R01056 (rpiB), as in step 5 of module M00007.
6) D-Ribose 5-phosphate + D-Xylulose 5-phosphate <=> Sedoheptulose 7-phosphate + D-Glyceraldehyde 3-phosphate. Reaction R01641 (tkt), as in step 3 of module M00007.
7) Sedoheptulose 7-phosphate + D-Glyceraldehyde 3-phosphate <=> D-Erythrose 4-phosphate + D-Fructose 6-phosphate. Reaction R08575 (fsa), as in step 2 of module M00007.
8) D-Erythrose 4-phosphate + D-Xylulose 5-phosphate <=> D-Fructose 6-phosphate + D-Glyceraldehyde 3-phosphate. Reaction R01067 (tkt), as in step 1 of module M00007.
9) D-Fructose 6-phosphate <=> alpha-D-Glucose 6-phosphate. alpha-D-Glucose 6-phosphate <=> D-Fructose 6-phosphate (R13199, EC 5.3.1.9). Catalysed by glucose-6-phosphate isomerase: pgi (IT893_07580).
10) alpha-D-Glucose 6-phosphate <=> beta-D-Glucose 6-phosphate (R02739, EC 5.3.1.9). Catalysed by glucose-6-phosphate isomerase: pgi.

## Reductive citrate cycle (Arnon-Buchanan cycle) (module M00173, partly present)
1) Acetyl-CoA <=> Pyruvate. Reaction R01196 or R10866.
2) Pyruvate <=> Phosphoenolpyruvate. Reaction R00206 (IT893_14190), as in step 2 of module M00169.
3) Phosphoenolpyruvate <=> Oxaloacetate. Reaction R00345.
Alternative to steps 2-3: Pyruvate <=> Oxaloacetate. ATP + Pyruvate + HCO3- <=> ADP + Orthophosphate + Oxaloacetate (R00344, EC 6.4.1.1). Catalysed by pyruvate carboxylase: IT893_16890.
4) Oxaloacetate <=> (S)-Malate. (S)-Malate + NAD+ <=> Oxaloacetate + NADH + H+ (R00342, EC 1.1.1.37). Catalysed by malate dehydrogenase: mdh (IT893_01205).
5) (S)-Malate <=> Fumarate. Reaction R01082 (IT893_12930, fumC), as in step 12 of module M00376.
6) Fumarate <=> Succinate. Reaction R02164 (IT893_17670, IT893_17665, sdhC, sdhD), as in step 11 of module M00376.
7) Succinate <=> Succinyl-CoA. ATP + Succinate + CoA <=> ADP + Orthophosphate + Succinyl-CoA (R00405, EC 6.2.1.5). Catalysed by succinyl-CoA synthetase alpha subunit: sucD (IT893_01195); succinyl-CoA synthetase beta subunit: sucC (IT893_01200).
8) Succinyl-CoA <=> 2-Oxoglutarate. Reaction R01197.
9) 2-Oxoglutarate <=> Isocitrate. Isocitrate + NADP+ <=> 2-Oxoglutarate + CO2 + NADPH + H+ (R00267, EC 1.1.1.42). Catalysed by isocitrate dehydrogenase: IT893_04185.
10) Isocitrate <=> cis-Aconitate. Isocitrate <=> cis-Aconitate + H2O (R01900, EC 4.2.1.3). Catalysed by aconitate hydratase: acnA (IT893_16320).
11) cis-Aconitate <=> Citrate. Citrate <=> cis-Aconitate + H2O (R01325, EC 4.2.1.3). Catalysed by aconitate hydratase: acnA.
12) Citrate <=> (3S)-Citryl-CoA. Reaction R01322.
13) (3S)-Citryl-CoA <=> Oxaloacetate + Acetyl-CoA. Reaction R00354.

## Formaldehyde assimilation, serine pathway (module M00346, partly present)
1) Glycine <=> L-Serine. 5,10-Methylenetetrahydrofolate + Glycine + H2O <=> Tetrahydrofolate + L-Serine (R00945, EC 2.1.2.1). Catalysed by glycine hydroxymethyltransferase: IT893_08350.
2) L-Serine <=> Hydroxypyruvate. Reaction R00588.
3) Hydroxypyruvate <=> D-Glycerate. D-Glycerate + NAD+ <=> Hydroxypyruvate + NADH + H+ (R01388, EC 1.1.1.26, 1.1.1.81). Catalysed by glyoxylate reductase: IT893_02885; glyoxylate/hydroxypyruvate reductase: IT893_00065, IT893_19410.
4) D-Glycerate <=> 2-Phospho-D-glycerate. D-Glycerate + ATP <=> 2-Phospho-D-glycerate + ADP (R08572, EC 2.7.1.165). Catalysed by glycerate 2-kinase: IT893_11390.
5) 2-Phospho-D-glycerate <=> Phosphoenolpyruvate. 2-Phospho-D-glycerate <=> Phosphoenolpyruvate + H2O (R00658, EC 4.2.1.11). Catalysed by enolase 1/2/3: eno (IT893_08035).
6) Phosphoenolpyruvate <=> Oxaloacetate. Reaction R00345.
7) Oxaloacetate <=> (S)-Malate. Reaction R00342 (mdh), as in step 4 of module M00173.
8) (S)-Malate <=> L-Malyl-CoA. Reaction R01256.
9) L-Malyl-CoA <=> Glyoxylate. Reaction R00473 (IT893_02795), as in step 10 of module M00373.
10) Glyoxylate <=> Glycine. Reaction R00588.

## Assimilatory sulfate reduction, sulfate => H2S (module M00176, partly present)
1) Sulfate <=> Adenylyl sulfate. ATP + Sulfate <=> Diphosphate + Adenylyl sulfate (R00529, EC 2.7.7.4). Catalysed by bifunctional enzyme CysN/CysC: cysN (IT893_05610); sulfate adenylyltransferase subunit 2: cysD (IT893_05615).
2) Adenylyl sulfate <=> 3'-Phosphoadenylyl sulfate. ATP + Adenylyl sulfate <=> ADP + 3'-Phosphoadenylyl sulfate (R00509, EC 2.7.1.25). Catalysed by bifunctional enzyme CysN/CysC: cysN.
3) 3'-Phosphoadenylyl sulfate <=> Sulfite. Thioredoxin + 3'-Phosphoadenylyl sulfate <=> Thioredoxin disulfide + Sulfite + Adenosine 3',5'-bisphosphate (R02021, EC 1.8.4.8). Catalysed by phosphoadenosine phosphosulfate reductase: IT893_03405.
4) Sulfite <=> Hydrogen sulfide. Hydrogen sulfide + 3 NADP+ + 3 H2O <=> Sulfite + 3 NADPH + 3 H+ (R00858, EC 1.8.1.2). Catalysed by sulfite reductase (NADPH) hemoprotein beta-component: IT893_06150.

## Dimethylsulfoniopropionate (DMSP) degradation, demethylation pathway, DMSP => methanethiol (module M00990, partly present)
1) S,S-Dimethyl-beta-propiothetin <=> 3-(Methylthio)propanoate. Reaction R10333.
2) 3-(Methylthio)propanoate <=> 3-(Methylthio)propanoyl-CoA. Reaction R10820.
3) 3-(Methylthio)propanoyl-CoA <=> 3-(Methylthio)acryloyl-CoA. 3-(Methylthio)propanoyl-CoA + Acceptor <=> 3-(Methylthio)acryloyl-CoA + Reduced acceptor (R11130, EC 1.3.99.41). Catalysed by 3-(methylsulfanyl)propanoyl-CoA dehydrogenase: IT893_06110, IT893_18470.
4) 3-(Methylthio)acryloyl-CoA <=> Methanethiol + Acetaldehyde. 3-(Methylthio)acryloyl-CoA + 2 H2O <=> Acetaldehyde + Methanethiol + CoA + CO2 (R10936, EC 4.2.1.155). Catalysed by (methylthio)acryloyl-CoA hydratase: IT893_02215.

## Further reactions
Crotonoyl-CoA <=> (S)-3-Hydroxybutanoyl-CoA. (S)-3-Hydroxybutanoyl-CoA <=> Crotonoyl-CoA + H2O (R03026, EC 4.2.1.17). Catalysed by enoyl-CoA hydratase: IT893_20095.
(S)-3-Hydroxybutanoyl-CoA <=> Acetoacetyl-CoA. (S)-3-Hydroxybutanoyl-CoA + NAD+ <=> Acetoacetyl-CoA + NADH + H+ (R01975, EC 1.1.1.35). Catalysed by 3-hydroxyacyl-CoA dehydrogenase: IT893_13465, IT893_18465.
Oxaloacetate + Acetyl-CoA <=> Citrate. Citrate + CoA <=> Acetyl-CoA + H2O + Oxaloacetate (R00351, EC 2.3.3.1). Catalysed by citrate synthase: IT893_07960, IT893_08650, IT893_10195.
Isocitrate <=> Oxalosuccinate. Isocitrate + NADP+ <=> Oxalosuccinate + NADPH + H+ (R01899, EC 1.1.1.42). Catalysed by isocitrate dehydrogenase: IT893_04185.
Oxalosuccinate <=> 2-Oxoglutarate. Oxalosuccinate <=> 2-Oxoglutarate + CO2 (R00268, EC 1.1.1.42). Catalysed by isocitrate dehydrogenase: IT893_04185.
2-Oxoglutarate <=> L-Glutamate. L-Glutamate + NADP+ + H2O <=> 2-Oxoglutarate + Ammonia + NADPH + H+ (R00248, EC 1.4.1.13, 1.4.1.4). Catalysed by glutamate dehydrogenase (NADP+): gdhA (IT893_06245); glutamate synthase (NADPH) large chain: gltB (IT893_16950); glutamate synthase (NADPH) small chain: IT893_16955.
5-Aminopentanoate <=> 5-Oxopentanoate. 5-Aminopentanoate + 2-Oxoglutarate <=> 5-Oxopentanoate + L-Glutamate (R02274, EC 2.6.1.48). Catalysed by 4-aminobutyrate aminotransferase / (S)-3-amino-2-methylpropionate transaminase / 5-aminovalerate transaminase: IT893_18395.
5-Oxopentanoate <=> Glutarate. 5-Oxopentanoate + NAD+ + H2O <=> Glutarate + NADH + H+ (R02401, EC 1.2.1.20). Catalysed by succinate-semialdehyde dehydrogenase / glutarate-semialdehyde dehydrogenase: IT893_02135, IT893_05370, IT893_12595.
Glutaryl-CoA <=> Crotonoyl-CoA. Glutaryl-CoA + Electron-transferring flavoprotein <=> Crotonoyl-CoA + Reduced electron-transferring flavoprotein + CO2 (R02488, EC 1.3.8.6). Catalysed by glutaryl-CoA dehydrogenase: IT893_16130.
Delta1-Piperideine-2-carboxylate <=> L-Pipecolate. L-Pipecolate + NADP+ <=> Delta1-Piperideine-2-carboxylate + NADPH + H+ (R02203, EC 1.5.1.21). Catalysed by delta1-piperideine-2-carboxylate reductase: IT893_17410.
2-Oxoadipate <=> (R)-2-Hydroxyglutarate. 2-Oxoadipate + Oxygen <=> (R)-2-Hydroxyglutarate + CO2 (R13011, EC 1.13.11.93). Catalysed by 2-oxoadipate dioxygenase/decarboxylase: IT893_18330.
2-(1,2-Epoxy-1,2-dihydrophenyl)acetyl-CoA <=> 2-Oxepin-2(3H)-ylideneacetyl-CoA (R09837, EC 5.3.3.18). Catalysed by 2-(1,2-epoxy-1,2-dihydrophenyl)acetyl-CoA isomerase: IT893_18480.
3-Oxo-5,6-dehydrosuberyl-CoA <=> 5-Carboxy-2-pentenoyl-CoA. 3-Oxo-5,6-dehydrosuberyl-CoA + CoA <=> 5-Carboxy-2-pentenoyl-CoA + Acetyl-CoA (R09839, EC 2.3.1.223). Catalysed by 2-(1,2-epoxy-1,2-dihydrophenyl)acetyl-CoA isomerase: IT893_18480.
5-Carboxy-2-pentenoyl-CoA <=> (3S)-3-Hydroxyadipyl-CoA. 5-Carboxy-2-pentenoyl-CoA + H2O <=> (3S)-3-Hydroxyadipyl-CoA (R06942, EC 4.2.1.17). Catalysed by enoyl-CoA hydratase: IT893_20095.
(3S)-3-Hydroxyadipyl-CoA <=> 3-Oxoadipyl-CoA. (3S)-3-Hydroxyadipyl-CoA + NAD+ <=> 3-Oxoadipyl-CoA + NADH + H+ (R06941, EC 1.1.1.157). Catalysed by 3-hydroxybutyryl-CoA dehydrogenase: IT893_16675.
3-Oxoadipyl-CoA <=> Succinyl-CoA. Succinyl-CoA + Acetyl-CoA <=> CoA + 3-Oxoadipyl-CoA (R00829, EC 2.3.1.16, 2.3.1.174). Catalysed by acetyl-CoA acyltransferase: IT893_18460; 3-oxoadipyl-CoA thiolase: pcaF (IT893_07300).
Acetate <=> Acetyl-CoA. ATP + Acetate + CoA <=> AMP + Diphosphate + Acetyl-CoA (R00235, EC 6.2.1.1). Catalysed by acetyl-CoA synthetase: acs (IT893_00305), IT893_18040.
10-Formyltetrahydrofolate <=> 5,10-Methenyltetrahydrofolate. 5,10-Methenyltetrahydrofolate + H2O <=> 10-Formyltetrahydrofolate + H+ (R01655, EC 3.5.4.9). Catalysed by methylenetetrahydrofolate dehydrogenase (NADP+) / methenyltetrahydrofolate cyclohydrolase: folD (IT893_01470).
5,10-Methenyltetrahydrofolate <=> 5,10-Methylenetetrahydrofolate. 5,10-Methylenetetrahydrofolate + NADP+ <=> 5,10-Methenyltetrahydrofolate + NADPH (R01220, EC 1.5.1.5). Catalysed by methylenetetrahydrofolate dehydrogenase (NADP+) / methenyltetrahydrofolate cyclohydrolase: folD.
5,10-Methylenetetrahydrofolate <=> 5-Methyltetrahydrofolate. 5-Methyltetrahydrofolate + NAD+ <=> 5,10-Methylenetetrahydrofolate + NADH + H+ (R07168, EC 1.5.1.54). Catalysed by methylenetetrahydrofolate reductase (NADH): metF (IT893_14690).
5-Aminopentanal <=> 5-Aminopentanoate. 5-Aminopentanal + NAD+ + H2O <=> 5-Aminopentanoate + NADH + H+ (R12215, EC 1.2.1.19). Catalysed by aminobutyraldehyde dehydrogenase: IT893_02470.
Maleic acid <=> Fumarate (R01087, EC 5.2.1.1). Catalysed by maleate isomerase: IT893_02705.
(2R)-3-Sulfolactate <=> 3-Sulfopyruvate. (2R)-3-Sulfolactate + NAD+ <=> 3-Sulfopyruvate + NADH + H+ (R07136, EC 1.1.1.37). Catalysed by malate dehydrogenase: mdh.
5-Carboxymethyl-2-hydroxymuconate <=> 5-Carboxy-2-oxohept-3-enedioate (R04379, EC 5.3.3.10). Catalysed by 5-carboxymethyl-2-hydroxymuconate isomerase: IT893_00415.
2-Dehydro-3-deoxy-D-gluconate <=> 2-Dehydro-3-deoxy-6-phospho-D-gluconate. ATP + 2-Dehydro-3-deoxy-D-gluconate <=> ADP + 2-Dehydro-3-deoxy-6-phospho-D-gluconate (R01541, EC 2.7.1.45). Catalysed by 2-dehydro-3-deoxygluconokinase: IT893_12665.
3-Oxopropanoate <=> Acetyl-CoA. 3-Oxopropanoate + CoA + NAD+ <=> Acetyl-CoA + CO2 + NADH + H+ (R00705, EC 1.2.1.18, 1.2.1.27). Catalysed by malonate-semialdehyde dehydrogenase (acetylating) / methylmalonate-semialdehyde dehydrogenase: IT893_02330.
3-Oxopropanoate <=> Acetyl-CoA. 3-Oxopropanoate + CoA + NADP+ <=> Acetyl-CoA + CO2 + NADPH + H+ (R00706, EC 1.2.1.18). Catalysed by malonate-semialdehyde dehydrogenase (acetylating) / methylmalonate-semialdehyde dehydrogenase: IT893_02330.
D-Fructose 6-phosphate <=> D-Fructose 1,6-bisphosphate. ATP + D-Fructose 6-phosphate <=> ADP + D-Fructose 1,6-bisphosphate (R00756, EC 2.7.1.11). Catalysed by ATP-dependent phosphofructokinase / diphosphate-dependent phosphofructokinase: IT893_13585.
Oxaloacetate <=> Phosphoenolpyruvate. ATP + Oxaloacetate <=> ADP + Phosphoenolpyruvate + CO2 (R00341, EC 4.1.1.49). Catalysed by phosphoenolpyruvate carboxykinase (ATP): IT893_00600.
2-Oxo-2,3-dihydrofuran-5-acetate <=> 3-Oxoadipate. 2-Oxo-2,3-dihydrofuran-5-acetate + H2O <=> 3-Oxoadipate (R02991, EC 3.1.1.24). Catalysed by 3-oxoadipate enol-lactonase: pcaD (IT893_07270).
Nitrate <=> Nitrite. Nitrate + Hydroquinone <=> Nitrite + Quinone + H2O (R09497, EC 1.7.5.1). Catalysed by nitrate reductase / nitrite oxidoreductase, alpha subunit: IT893_15155; nitrate reductase / nitrite oxidoreductase, beta subunit: narH; nitrate reductase gamma subunit: narI.
Thiosulfate <=> Sulfate. Thiosulfate + 5 H2O + 8 Ferricytochrome c <=> 2 Sulfate + 8 Ferrocytochrome c + 10 H+ (R10151). Catalysed by L-cysteine S-thiosulfotransferase: soxA (IT893_08585); L-cysteine S-thiosulfotransferase: soxX (IT893_08570); S-sulfosulfanyl-L-cysteine sulfohydrolase: soxB (IT893_08590); sulfane dehydrogenase subunit SoxC: soxC (IT893_08595); sulfur-oxidizing protein SoxY: soxY (IT893_08575); sulfur-oxidizing protein SoxZ: soxZ (IT893_08580); S-disulfanyl-L-cysteine oxidoreductase SoxD: IT893_08600.
Hydrogen sulfide <=> Sulfur. Hydrogen sulfide + 2 Ferricytochrome c <=> Sulfur + 2 Ferrocytochrome c + 2 H+ (R09499, EC 1.8.2.3). Catalysed by sulfide dehydrogenase [flavocytochrome c] flavoprotein chain: IT893_08610.
(Z)-But-2-ene-1,2,3-tricarboxylate <=> (2S,3R)-3-Hydroxybutane-1,2,3-tricarboxylate. (2S,3R)-3-Hydroxybutane-1,2,3-tricarboxylate <=> (Z)-But-2-ene-1,2,3-tricarboxylate + H2O (R04425, EC 4.2.1.99). Catalysed by aconitate hydratase A / 2-methylisocitrate dehydratase: acnA.
Nitrous oxide <=> Nitrogen. Nitrogen + 2 Ferricytochrome c + H2O <=> Nitrous oxide + 2 Ferrocytochrome c + 2 H+ (R02804, EC 1.7.2.4). Catalysed by nitrous-oxide reductase: nosZ (IT893_15080).
Acetaldehyde <=> Acetate. Acetaldehyde + NAD+ + H2O <=> Acetate + NADH + H+ (R00710, EC 1.2.1.3). Catalysed by aldehyde dehydrogenase (NAD+): IT893_04080, IT893_08245, IT893_16405.
Glycolate <=> Glyoxylate. Glycolate + NADP+ <=> Glyoxylate + NADPH + H+ (R00465, EC 1.1.1.79). Catalysed by glyoxylate/hydroxypyruvate reductase: IT893_00065, IT893_19410.
Glycolate <=> Glyoxylate. Glycolate + Oxygen <=> Glyoxylate + Hydrogen peroxide (R00475, EC 1.1.3.15). Catalysed by glycolate dehydrogenase FAD-linked subunit: IT893_16885; glycolate dehydrogenase FAD-binding subunit: glcE (IT893_16880); glycolate dehydrogenase iron-sulfur subunit: glcF (IT893_16875).
Glycolate <=> Glyoxylate. Glycolate + Acceptor <=> Glyoxylate + Reduced acceptor (R00476, EC 1.1.99.14). Catalysed by glycolate dehydrogenase FAD-linked subunit: IT893_16885; glycolate dehydrogenase FAD-binding subunit: glcE; glycolate dehydrogenase iron-sulfur subunit: glcF.
Glycolate <=> Glyoxylate. Glycolate + NAD+ <=> Glyoxylate + NADH + H+ (R00717, EC 1.1.1.26). Catalysed by glyoxylate reductase: IT893_02885.
Fumarate + Acetoacetate <=> 4-Fumarylacetoacetate. Acetoacetate + Fumarate <=> 4-Fumarylacetoacetate + H2O (R01364, EC 3.7.1.2). Catalysed by fumarylacetoacetate (FAA) hydrolase: IT893_02425.
(S)-Malate <=> Glyoxylate. (S)-Malate + CoA <=> Acetyl-CoA + H2O + Glyoxylate (R00472, EC 2.3.3.9). Catalysed by malate synthase: IT893_01050.
Pyruvate <=> Phosphoenolpyruvate. ATP + Pyruvate <=> ADP + Phosphoenolpyruvate (R00200, EC 2.7.1.40). Catalysed by pyruvate kinase: pyk (IT893_10545).
Pyruvate <=> Acetyl-CoA. Pyruvate + CoA + NAD+ <=> Acetyl-CoA + CO2 + NADH + H+ (R00209, EC 1.2.1.104). Catalysed by pyruvate dehydrogenase E1 component subunit alpha: pdhA (IT893_08045); pyruvate dehydrogenase E1 component subunit beta: IT893_08050; pyruvate dehydrogenase E1 component: IT893_17420; dihydrolipoyl dehydrogenase: IT893_01180, lpdA (IT893_08060); pyruvate dehydrogenase E2 component (dihydrolipoyllysine-residue acetyltransferase): IT893_08055.
